A KEGG organism pathway
Organism: Methylobacterium sp. XJLW (Prokaryotes > Bacteria > Alphaproteobacteria > Methylobacterium)
Derived from the reference map by orthology, which does not show that the pathway is active here.
Only part of this genome's gene assignments is listed here.

[Interactions and regulation (reference wiring, genes placed by orthology)]
Cobamide coenzyme activates A3862_16275 [MUT]/A3862_22185 [MUT].

[Genes]
A3862_16275: methylmalonyl-CoA mutase [K01847; EC 5.4.99.2]
A3862_22185: methylmalonyl-CoA mutase [K01847; EC 5.4.99.2]

Name of this pathway: Cobalamin transport and metabolism - Methylobacterium sp. XJLW
KEGG pathway metx04980
Class: Organismal Systems > Digestive system
